m9-EX_fru_e:1.32Context_Model (extrevaro/e-merlin): Pentose phosphate pathway
Organism: Pseudomonas putida KT2440
11 reactions and 12 genes.
The model file names no subsystems; reactions are grouped by the subsystem or pathway that their identifiers have in BiGG, VMH, KEGG or MetaCyc, so a group may be only a fragment of its pathway.

- 6-Phospho-D-gluconate => 2-Dehydro-3-deoxy-D-gluconate 6-phosphate + H2O in the cytosol. 6-phosphogluconate dehydratase (EC 4.2.1.12), encoded by PP_1010.
- 2-Dehydro-3-deoxy-D-gluconate 6-phosphate => Glyceraldehyde 3-phosphate + Pyruvate in the cytosol. 2-dehydro-3-deoxy-phosphogluconate aldolase (EC 4.1.2.14, 4.1.2.55), encoded by PP_1024.
- Glyceraldehyde 3-phosphate + Sedoheptulose 7-phosphate <=> D-Erythrose 4-phosphate + D-Fructose 6-phosphate in the cytosol. Transaldolase (EC 2.2.1.2), encoded by PP_2168.
- D-Erythrose 4-phosphate + D-Xylulose 5-phosphate <=> D-Fructose 6-phosphate + Glyceraldehyde 3-phosphate in the cytosol. Transketolase (EC 2.2.1.1), encoded by PP_4965.
- Alpha-D-Ribose 5-phosphate + D-Xylulose 5-phosphate <=> Glyceraldehyde 3-phosphate + Sedoheptulose 7-phosphate in the cytosol. Transketolase (EC 2.2.1.1), encoded by PP_4965.
- D-Glucose 6-phosphate + NADP+ => 6-phospho-D-glucono-1,5-lactone + H+ + NADPH in the cytosol. Glucose 6-phosphate dehydrogenase (EC 1.1.1.363, 1.1.1.49), encoded by PP_1022 or PP_4042 or PP_5351.
- D-Glucose 6-phosphate <=> Beta D glucose 6 phosphate C6H11O9P in the cytosol. Glucose 6 phosphate isomerase (EC 5.1.3.15, 5.3.1.9), encoded by PP_1808 or PP_4701.
- Beta D glucose 6 phosphate C6H11O9P + NADP+ => 6-phospho-D-glucono-1,5-lactone + H+ + NADPH in the cytosol. Beta-D-Glucose-6-phosphate NADP+ 1-oxoreductase (EC 1.1.1.363, 1.1.1.49), encoded by PP_1022 or PP_4042 or PP_5351.
- 6-Phospho-D-gluconate + NADP+ => CO2 + NADPH + D-Ribulose 5-phosphate in the cytosol. Phosphogluconate dehydrogenase (EC 1.1.1.351, 1.1.1.44), encoded by PP_4043.
- D-Ribulose 5-phosphate <=> D-Xylulose 5-phosphate in the cytosol. Ribulose 5-phosphate 3-epimerase (EC 5.1.3.1), encoded by PP_0415.
- Alpha-D-Ribose 5-phosphate <=> D-Ribulose 5-phosphate in the cytosol. Ribose-5-phosphate isomerase (EC 5.3.1.6), encoded by PP_5150.

Genes: PP_1024, PP_1010, PP_1022, PP_4042, PP_5351, PP_1808, PP_4701, PP_4043, PP_0415, PP_5150, PP_2168, PP_4965